One subsystem of 176279.9 (emmamglass/PATHGENN), a genome-scale metabolic model of Staphylococcus epidermidis RP62A: 12 reactions and 10 genes.
The model file names no subsystems; reactions are grouped by the subsystem or pathway that their identifiers have in BiGG, VMH, KEGG or MetaCyc, so a group may be only a fragment of its pathway.
Gene identifiers with a prefix, such as ser:SERP0195, appear to be sequence matches in KEGG and can belong to other species.

1. Valine Transaminase, EC 2.6.1.42, 2.6.1.6
   L-Valine + 2-Oxoglutarate ⇌ 3-Methyl-2-oxobutanoate + L-Glutamate  (cytosol)
   Genes: ser:SERP0195

2. Isoleucine Transaminase, EC 2.6.1.42
   L-Isoleucine + 2-Oxoglutarate ⇌ 3MOP + L-Glutamate  (cytosol)
   Genes: ser:SERP0195

3. BRANCHED-CHAINAMINOTRANSFERLEU-RXN, EC 2.6.1.42, 2.6.1.6, 2.6.1.67
   L-Leucine + 2-Oxoglutarate ⇌ 4MOP + L-Glutamate  (cytosol)
   Genes: ser:SERP0195

4. 3-methyl-2-oxobutanoate dehydrogenase, 4-Methyl-2-oxopentanoate transforming, EC 1.2.4.4
   TPP + H+ + 4MOP ⇌ 3-Methyl-1-hydroxybutyl-TPP + CO2  (cytosol)
   Genes: ser:SERP1078 or sta:STHERM_c19760 or ser:SERP1077

5. 3-methyl-2-oxobutanoate dehydrogenase, 3-Methyl-2-oxopentanoate transforming, EC 1.2.4.4
   TPP + H+ + 3MOP ⇌ 2-Methyl-1-hydroxybutyl-TPP + CO2  (cytosol)
   Genes: ser:SERP1078 or sta:STHERM_c19760 or ser:SERP1077

6. 3-methyl-2-oxobutanoate dehydrogenase, EC 1.2.4.4
   TPP + H+ + 3-Methyl-2-oxobutanoate ⇌ CO2 + 2-Methyl-1-hydroxypropyl-TPP  (cytosol)
   Genes: ser:SERP1078 or sta:STHERM_c19760 or ser:SERP1077

7. 3-methyl-2-oxobutanoate dehydrogenase, 2-Methyl-1-hydroxypropyl-ThPP transforming, EC 1.2.4.4
   2-Methyl-1-hydroxypropyl-TPP + Lipoamide ⇌ TPP + S-(2-Methylpropionyl)-dihydrolipoamide  (cytosol)
   Genes: ser:SERP1078 or sta:STHERM_c19760 or ser:SERP1077

8. Dihydrolipoyllysine-Residue (2-Methylpropanoyl)Transferase, Isobutyryl-Coa Forming, EC 2.3.1.168
   S-(2-Methylpropionyl)-dihydrolipoamide + CoA ⇌ Isobutyryl-CoA + Dihydrolipoamide  (cytosol)
   Genes: ser:SERP1076

9. (S)-Methylmalonate semialdehyde:NAD+ oxidoreductase, EC 1.2.1.3
   3-Oxo-2-methylpropanoate + H2O + NAD ⇌ Methylmalonate + NADH + 2 H+  (cytosol)
   Genes: sld:T261_0279 or ser:SERP1456 or ser:SERP1729 or ser:SERP2084

10. (S)-3-Hydroxyisobutyryl-CoA hydro-lyase, EC 4.2.1.17
   Methacrylyl-CoA + H2O ⇌ (S)-3-Hydroxyisobutyryl-CoA  (cytosol)
   Genes: dex:HWD60_13890

11. Enoyl-Coa Hydratase, 3-Hydroxyisovaleryl-Coa Forming, EC 4.2.1.17
   Dimethylacryloyl-CoA + H2O ⇌ 3-Hydroxyisovaleryl-CoA  (cytosol)
   Genes: dex:HWD60_13890

12. Unsaturated Acyl-Coa Hydratase, EC 4.2.1.17
   2-methyl-3-hydroxy-butyryl-CoA ⇌ Tiglyl-CoA + H2O  (cytosol)
   Genes: dex:HWD60_13890

Subsystem: Valine, leucine and isoleucine degradation